One subsystem of Aliivibrio_sp_A10_bc56_testmultiplegenomes (TheMEMOLab/SalmonMicrobialGenomeAtlas_SMGA), a genome-scale metabolic model of an organism or community that the file does not name: 18 reactions and 19 genes.

1. aconitase (half-reaction A, Citrate hydro-lyase), EC 4.2.1.3
   Citrate <-> cis-Aconitate + H2O  (cytosol)
   Genes: Aliivibrio_sp._A10_bc56__testmultiplegenomes.RAST.CDS.1492

2. aconitase (half-reaction B, Isocitrate hydro-lyase), EC 4.2.1.3
   cis-Aconitate + H2O <-> Isocitrate  (cytosol)
   Genes: Aliivibrio_sp._A10_bc56__testmultiplegenomes.RAST.CDS.1492

3. Isocitrate lyase, EC 4.1.3.1
   Isocitrate -> glyoxylate + Succinate  (cytosol)
   Genes: Aliivibrio_sp._A10_bc56__testmultiplegenomes.RAST.CDS.476

4. succinate dehydrogenase, EC 1.3.5.1
   FAD + Succinate <-> FADH2 + Fumarate  (cytosol)
   Genes: Aliivibrio_sp._A10_bc56__testmultiplegenomes.RAST.CDS.1897 or Aliivibrio_sp._A10_bc56__testmultiplegenomes.RAST.CDS.1896 or Aliivibrio_sp._A10_bc56__testmultiplegenomes.RAST.CDS.830 or Aliivibrio_sp._A10_bc56__testmultiplegenomes.RAST.CDS.831

5. fumarate reductase
   Fumarate + Menaquinol 8 -> Menaquinone 8 + Succinate  (cytosol)
   Genes: Aliivibrio_sp._A10_bc56__testmultiplegenomes.RAST.CDS.830 and Aliivibrio_sp._A10_bc56__testmultiplegenomes.RAST.CDS.1897 and Aliivibrio_sp._A10_bc56__testmultiplegenomes.RAST.CDS.1896 and Aliivibrio_sp._A10_bc56__testmultiplegenomes.RAST.CDS.831

6. succinate dehydrogenase (irreversible)
   Ubiquinone-8 + Succinate -> Fumarate + Ubiquinol-8  (cytosol)
   Genes: Aliivibrio_sp._A10_bc56__testmultiplegenomes.RAST.CDS.828 or (Aliivibrio_sp._A10_bc56__testmultiplegenomes.RAST.CDS.831 and Aliivibrio_sp._A10_bc56__testmultiplegenomes.RAST.CDS.1897 and Aliivibrio_sp._A10_bc56__testmultiplegenomes.RAST.CDS.1896 and Aliivibrio_sp._A10_bc56__testmultiplegenomes.RAST.CDS.830) or Aliivibrio_sp._A10_bc56__testmultiplegenomes.RAST.CDS.1899 or Aliivibrio_sp._A10_bc56__testmultiplegenomes.RAST.CDS.1898 or Aliivibrio_sp._A10_bc56__testmultiplegenomes.RAST.CDS.829

7. fumarate reductase, EC 1.3.99.1
   2-Demethylmenaquinol 8 + Fumarate -> 2-Demethylmenaquinone 8 + Succinate  (cytosol)
   Genes: Aliivibrio_sp._A10_bc56__testmultiplegenomes.RAST.CDS.831 and Aliivibrio_sp._A10_bc56__testmultiplegenomes.RAST.CDS.1896 and Aliivibrio_sp._A10_bc56__testmultiplegenomes.RAST.CDS.1897 and Aliivibrio_sp._A10_bc56__testmultiplegenomes.RAST.CDS.830

8. succinyl-CoA synthetase (ADP-forming), EC 6.2.1.5
   ATP + CoA + Succinate <-> ADP + phosphate + Succinyl-CoA  (cytosol)
   Genes: Aliivibrio_sp._A10_bc56__testmultiplegenomes.RAST.CDS.1902 and Aliivibrio_sp._A10_bc56__testmultiplegenomes.RAST.CDS.1903

9. succinyl-CoA:enzyme N6-(dihydrolipoyl)lysine S-succinyltransferase, irreversible
   dihydrolipoamide + Succinyl-CoA -> S-Succinyldihydrolipoamide + CoA  (cytosol)
   Genes: Aliivibrio_sp._A10_bc56__testmultiplegenomes.RAST.CDS.1901

10. 3-Carboxy-1-hydroxypropyl-ThPP:lipoamide
   3-Carboxy-1-hydroxypropyl-ThPP + lipoamide <-> S-Succinyldihydrolipoamide + Thiamine diphosphate  (cytosol)
   Genes: Aliivibrio_sp._A10_bc56__testmultiplegenomes.RAST.CDS.1900

11. 2-oxoglutarate dehydrogenase
   2-Oxoglutarate + H+ + Thiamine diphosphate -> 3-Carboxy-1-hydroxypropyl-ThPP + CO2  (cytosol)
   Genes: Aliivibrio_sp._A10_bc56__testmultiplegenomes.RAST.CDS.1900

12. fumarate reductase
   Fumarate + Ubiquinol-8 -> Ubiquinone-8 + Succinate  (cytosol)

13. Fumarase, EC 4.2.1.2
   Fumarate + H2O <-> L-malate  (cytosol)
   Genes: Aliivibrio_sp._A10_bc56__testmultiplegenomes.RAST.CDS.2272

14. Malate Dehydrogenase, EC 1.1.1.299, 1.1.1.37
   L-malate + NAD+ <-> H+ + NADH + Oxaloacetate  (cytosol)
   Genes: Aliivibrio_sp._A10_bc56__testmultiplegenomes.RAST.CDS.1333

15. Oxaloacetate synthase, reversible
   Citrate + CoA + H+ <-> Acetyl-CoA + H2O + Oxaloacetate  (cytosol)
   Genes: Aliivibrio_sp._A10_bc56__testmultiplegenomes.RAST.CDS.1895

16. phosphoenolpyruvate carboxykinase, EC 4.1.1.49
   ATP + Oxaloacetate -> ADP + CO2 + Phosphoenolpyruvate  (cytosol)
   Genes: Aliivibrio_sp._A10_bc56__testmultiplegenomes.RAST.CDS.976

17. malic enzyme (NAD), EC 1.1.1.38, 1.1.1.39
   L-malate + NAD+ -> CO2 + NADH + Pyruvate  (cytosol)
   Genes: Aliivibrio_sp._A10_bc56__testmultiplegenomes.RAST.CDS.41

18. succinate dehyrdogenase
   FADH2 + Ubiquinone-8 <-> FAD + Ubiquinol-8  (cytosol)
   Genes: Aliivibrio_sp._A10_bc56__testmultiplegenomes.RAST.CDS.1896 or Aliivibrio_sp._A10_bc56__testmultiplegenomes.RAST.CDS.1897

Subsystem: Citric acid cycle